One subsystem of Path2Models BMID000000142212, a genome-scale metabolic model of Staphylococcus aureus subsp. aureus 11819-97: 1 reaction and 1 gene.
The model assigns no subsystems; reactions are grouped by the KEGG pathway of their KEGG reaction, so a group may be only a fragment of its pathway. Arrows are two-way because the pipeline did not curate directions.

- Dimethylallyl diphosphate + polynucleotide ⇌ diphosphate(3-) + tRNA containing 6-isopentenyladenosine in the intracellular. delta2-isopentenyl-diphosphate:tRNA isopentenyltransferase (EC 2.5.1.75, 2.5.1.8), encoded by MS7_1260.

Subsystem: Zeatin biosynthesis